SRR9205717.asm1 (Gibbons-Lab/2021_microbiome_course_data): Valine, leucine, and isoleucine metabolism
Organism: an organism or community that the file does not name
22 reactions and 23 genes.
The model file names no subsystems; reactions are grouped by the subsystem or pathway that their identifiers have in BiGG, VMH, KEGG or MetaCyc, so a group may be only a fragment of its pathway.

1. L 3 aminoisobutyrate transaminase
   L-Alanine + (S)-Methylmalonate semialdehyde <=> L-3-Amino-isobutanoate + Pyruvate  (cytosol)
   Genes: k141_61_97

2. 2-aceto-2-hydroxybutanoate synthase, EC 2.2.1.6
   2-Oxobutanoate + H+ + Pyruvate => (S)-2-Aceto-2-hydroxybutanoate + CO2  (cytosol)
   Genes: k141_104_38 or k141_12_13 or k141_40_143 or (k141_12_13 and k141_98_168) or (k141_40_143 and k141_98_168)

3. Ketol-acid reductoisomerase (2-Acetolactate), EC 1.1.1.86
   (S)-2-Aceto-2-hydroxybutanoate + H+ + NADPH <=> (R)-2,3-Dihydroxy-3-methylpentanoate + NADP+  (cytosol)
   Genes: k141_40_140

4. Dihydroxy-acid dehydratase (2,3-dihydroxy-3-methylpentanoate), EC 4.2.1.9
   (R)-2,3-Dihydroxy-3-methylpentanoate => (S)-3-Methyl-2-oxopentanoate + H2O  (cytosol)
   Genes: k141_40_144

5. Isoleucine transaminase, EC 2.6.1.42
   2-Oxoglutarate + L-Isoleucine <=> (S)-3-Methyl-2-oxopentanoate + L-Glutamate  (cytosol)
   Genes: k141_95_69

6. Leucine transaminase, EC 2.6.1.42, 2.6.1.6, 2.6.1.67
   2-Oxoglutarate + L-Leucine <=> 4-Methyl-2-oxopentanoate + L-Glutamate  (cytosol)
   Genes: k141_95_69

7. Leucine transaminase (irreversible), EC 2.6.1.42, 2.6.1.6, 2.6.1.67
   4-Methyl-2-oxopentanoate + L-Glutamate => 2-Oxoglutarate + L-Leucine  (cytosol)
   Genes: k141_95_110

8. Valine transaminase, EC 2.6.1.42, 2.6.1.6
   2-Oxoglutarate + L-Valine <=> 3-Methyl-2-oxobutanoate + L-Glutamate  (cytosol)
   Genes: k141_130_40 or k141_95_69

9. 2-isopropylmalate synthase, EC 2.3.3.13
   3-Methyl-2-oxobutanoate + Acetyl-CoA + H2O => 3-Carboxy-3-hydroxy-4-methylpentanoate + CoA + H+  (cytosol)
   Genes: k141_99_2 or k141_99_5

10. 2-isopropylmalate hydratase, EC 4.2.1.33
   2-Isopropylmaleate + H2O <=> 3-Carboxy-3-hydroxy-4-methylpentanoate  (cytosol)
   Genes: k141_99_3 or k141_99_4 or (k141_99_3 and k141_99_4)

11. Valine-pyruvate aminotransferase, EC 2.6.1.66
   3-Methyl-2-oxobutanoate + L-Alanine <=> Pyruvate + L-Valine  (cytosol)
   Genes: k141_101_23 or k141_65_365

12. Acetolactate synthase, EC 2.2.1.6
   H+ + 2 Pyruvate => (S)-2-Acetolactate + CO2  (cytosol)
   Genes: k141_104_38 or k141_12_13 or k141_40_143 or (k141_12_13 and k141_98_168) or (k141_40_143 and k141_98_168)

13. Ketol-acid reductoisomerase (2,3-dihydroxy-3-methylbutanoate), EC 1.1.1.383, 1.1.1.86
   (R)-2,3-Dihydroxy-3-methylbutanoate + NADP+ <=> (S)-2-Acetolactate + H+ + NADPH  (cytosol)
   Genes: k141_40_140

14. Dihydroxy-acid dehydratase (2,3-dihydroxy-3-methylbutanoate), EC 4.2.1.9
   (R)-2,3-Dihydroxy-3-methylbutanoate => 3-Methyl-2-oxobutanoate + H2O  (cytosol)
   Genes: k141_40_144

15. IBHH
   2 methylbutyraldehyde + NADH <=> H+ + Isobutanol + NAD+  (cytosol)
   Genes: k141_65_419

16. 3-isopropylmalate dehydrogenase, EC 1.1.1.85
   3-Carboxy-2-hydroxy-4-methylpentanoate + NAD+ => 3-Carboxy-4-methyl-2-oxopentanoate + H+ + NADH  (cytosol)
   Genes: k141_40_136 or k141_99_6

17. 2-Oxo-4-methyl-3-carboxypentanoate decarboxylation, EC 1.1.1.85
   3-Carboxy-4-methyl-2-oxopentanoate + H+ => 4-Methyl-2-oxopentanoate + CO2  (cytosol)
   Genes: k141_40_136 or k141_99_6 (can also be spontaneous)

18. 3-isopropylmalate dehydratase, EC 4.2.1.33
   3-Carboxy-2-hydroxy-4-methylpentanoate <=> 2-Isopropylmaleate + H2O  (cytosol)
   Genes: k141_99_3 or k141_99_4 or (k141_99_3 and k141_99_4)

19. Isovaleryl CoA synthetase
   3-Methylbutanoic acid + ATP + CoA => AMP + Isovaleryl-CoA + Diphosphate  (cytosol)
   Genes: k141_8_421

20. MB2CFO
   FAD + 2-methylbutanoyl-CoA => Trans-2-Methylbut-2-enoyl-CoA + FADH2 + 4 H+  (cytosol)
   Genes: k141_12_24

21. L-threonine deaminase, EC 4.3.1.19
   L-Threonine => 2-Oxobutanoate + Ammonium  (cytosol)
   Genes: k141_104_19 or k141_40_143 or k141_98_88

22. Isoleucine biosynthesi step i
   2-Oxobutanoate + Hydroxy ethyl Thiamin diphosphate => (S)-2-Aceto-2-hydroxybutanoate + Thiamine diphosphate  (cytosol)
   Genes: k141_40_143